One subsystem of Published model iRR1083, a genome-scale metabolic model of Salmonella enterica subsp. enterica serovar Typhimurium str. LT2: 1 reaction and 1 gene.
The model file names no subsystems; reactions are grouped by the subsystem or pathway that their identifiers have in BiGG, VMH, KEGG or MetaCyc, so a group may be only a fragment of its pathway.

reaction | equation | compartment | EC | gene rule | PMID
6 pyruvoyltetrahydropterin synthase | 2 Amino 4 hydroxy 6 erythro 1 2 3 trihydroxypropyl dihydropteridine triphosphate → 6 Pyruvoyl 5 6 7 8 tetrahydropterin + Inorganic triphosphate | cytosol | 4.2.3.12 | ptpS | -

Subsystem: Tetrahydrobiopterin